Model Exported from COBRA Toolbox (emilpaulitz/PCM): MetaCyc:tetrahydrofolate biosynthesis II
Organism: an organism or community that the file does not name
5 reactions and 8 genes.

- H2O, water + 7,8-Dihydroneopterin 3'-triphosphate -> Diphosphate, Pyrophosphate + 3 H+, proton + Dihydroneopterin phosphate in the chloroplast. 7,8-dihydroneopterin 3'-triphosphate diphosphohydrolase (EC 3.6.1.67), encoded by Potri.008G114300 or Potri.008G114400 or Potri.010G131700. Evidence and GPR from Uniprot or BRENDA
- Glutamine + H+, proton + Chorismate -> Glutamate + 4-Amino-4-deoxychorismate in the chloroplast. chorismate:L-glutamine aminotransferase; 2.6.1.85, no gene assigned.
- 4-Amino-4-deoxychorismate -> Pyruvate + H+, proton + 4-Aminobenzoate; p-ABA in the chloroplast. 4-amino-4-deoxychorismate pyruvate-lyase; 4.1.3.38, encoded by (lcl_AYRZ02000009.1_prot_PHT73724.1_2161 and At2g29690 and At3g55870 and lcl_AYRZ02000009.1_prot_PHT73724.1_2161) or (lcl_AYRZ02000009.1_prot_PHT73724.1_2161 and At2g29690 and At3g55870 and lcl_AYRZ02000009.1_prot_PHT73724.1_2161) or (lcl_AYRZ02000009.1_prot_PHT73724.1_2161 and At2g29690 and At3g55870 and lcl_AYRZ02000009.1_prot_PHT73724.1_2161) or (lcl_AYRZ02000009.1_prot_PHT73724.1_2161 and At2g29690 and At5g05730 and lcl_AYRZ02000009.1_prot_PHT73724.1_2161) or (lcl_AYRZ02000009.1_prot_PHT73724.1_2161 and At2g29690 and At5g05730 and lcl_AYRZ02000009.1_prot_PHT73724.1_2161) or (lcl_AYRZ02000009.1_prot_PHT73724.1_2161 and At2g29690 and At5g05730 and lcl_AYRZ02000009.1_prot_PHT73724.1_2161).
- 4-Aminobenzoate; p-ABA + 6-Hydroxymethyl-7,8-dihydropterin diphosphate -> Diphosphate, Pyrophosphate + 3 H+, proton + Dihydropteroate in the chloroplast. (7,8-dihydropterin-6-yl)methyl diphosphate:4-aminobenzoate 2-amino-4-hydroxy-7,8-dihydropteridine-6-methenyltransferase (EC 2.5.1.15), no gene assigned. Evidence and GPR from Uniprot or BRENDA
- 7,8-Dihydroneopterin -> 6-(Hydroxymethyl)-7,8-dihydropterin + Glycolaldehyde in the chloroplast. 7,8-dihydroneopterin glycolaldehyde-lyase [6-(hydroxymethyl)-7,8-dihydropterin-forming] (EC 4.1.2.25), encoded by Potri.016G067200. Evidence and GPR from Uniprot or BRENDA

Genes: lcl_AYRZ02000009.1_prot_PHT73724.1_2161, At2g29690, At3g55870, At5g05730, Potri.008G114300, Potri.008G114400, Potri.010G131700, Potri.016G067200